Lactobacillus parabuchneri strain FAM23280 (Tjmoutinho/Lactobacillus): Phenylalanine metabolism
Organism: Lentilactobacillus parabuchneri
4 reactions and 8 genes.
The model file names no subsystems; reactions are grouped by the subsystem or pathway that their identifiers have in BiGG, VMH, KEGG or MetaCyc, so a group may be only a fragment of its pathway.

1. 2-phenylacetamide amidohydrolase (rxn01843_c), EC 3.5.1.4
   H2O + H+ + 2-Phenylacetamide ⇌ NH3 + PACT  (cytosol)
   Genes: 152331__SBML_DOT SBML_DOT__peg_._1099

2. acetaldehyde:NAD+ oxidoreductase (CoA-acetylating) (rxn00171_c), EC 1.2.1.10
   NAD + CoA + Acetaldehyde ⇌ NADH + Acetyl-CoA + H+  (cytosol)
   Genes: 152331__SBML_DOT SBML_DOT__peg_._1184

3. (S)-3-hydroxyacyl-CoA:NAD+ oxidoreductase (rxn04750_c), EC 1.1.1.157, 1.1.1.35
   NAD + 4 H+ + (3S)-3-Hydroxyadipyl-CoA ⇌ NADH + 3-Oxoadipyl-CoA  (cytosol)
   Genes: (152331__SBML_DOT SBML_DOT__peg_._1003 or 152331__SBML_DOT SBML_DOT__peg_._1841 or 152331__SBML_DOT SBML_DOT__peg_._888) or (152331__SBML_DOT SBML_DOT__peg_._1003 or 152331__SBML_DOT SBML_DOT__peg_._1841 or 152331__SBML_DOT SBML_DOT__peg_._888)

4. L-Phenylalanine:2-oxoglutarate aminotransferase (rxn00493_c), EC 2.6.1.1, 2.6.1.5, 2.6.1.57
   2-Oxoglutarate + L-Phenylalanine ⇌ L-Glutamate + Phenylpyruvate  (cytosol)
   Genes: 152331__SBML_DOT SBML_DOT__peg_._654 or 152331__SBML_DOT SBML_DOT__peg_._214

Genes: 152331__SBML_DOT, SBML_DOT__peg_._1099, SBML_DOT__peg_._1184, SBML_DOT__peg_._1003, SBML_DOT__peg_._1841, SBML_DOT__peg_._888, SBML_DOT__peg_._654, SBML_DOT__peg_._214